AAA278I18 (joshamilton/Hamilton_acI_2017): Alanine, aspartate and glutamate metabolism
Organism: an organism or community that the file does not name
6 reactions and 7 genes.
The model file names no subsystems; reactions are grouped by the subsystem or pathway that their identifiers have in BiGG, VMH, KEGG or MetaCyc, so a group may be only a fragment of its pathway.

- L-Glutamate -> L-Glutamine in the cytosol. L-Glutamate:ammonia ligase (ADP-forming) (EC 6.3.1.2), encoded by AAA278I18_CDS_1898 or AAA278I18_CDS_1341.
- L-Aspartate -> Oxaloacetate in the cytosol. L-Aspartic acid:oxygen oxidoreductase (deaminating) (EC 1.4.3.16, 1.4.3.2), encoded by AAA278I18_CDS_1532.
- L-Aspartate <-> Oxaloacetate in the cytosol. L-Aspartate:2-oxoglutarate aminotransferase (EC 2.6.1.1), encoded by AAA278I18_CDS_1836.
- L-Aspartate + Citrulline <-> L-Argininosuccinate in the cytosol. L-Citrulline:L-aspartate ligase (AMP-forming) (EC 6.3.4.5), encoded by AAA278I18_CDS_1610.
- L-Alanine <-> Pyruvate in the cytosol. L-Alanine:NAD+ oxidoreductase (deaminating) (EC 1.4.1.1), encoded by AAA278I18_CDS_1289.
- GABA <-> 4-Oxobutanoate in the cytosol. 4-Aminobutanoate:2-oxoglutarate aminotransferase (EC 2.6.1.19), encoded by AAA278I18_CDS_1005.

Genes: AAA278I18_CDS_1898, AAA278I18_CDS_1341, AAA278I18_CDS_1532, AAA278I18_CDS_1836, AAA278I18_CDS_1610, AAA278I18_CDS_1289, AAA278I18_CDS_1005